Strepto (27410/group-assignment-2021-Group-69420-lycopene-production-in-S.cerevisiae): Polyprenyl Metabolism
Organism: an organism or community that the file does not name
5 reactions and 2 genes.
The model file names no subsystems; reactions are grouped by the subsystem or pathway that their identifiers have in BiGG, VMH, KEGG or MetaCyc, so a group may be only a fragment of its pathway.

1. DCPDPS
   Farnesyl diphosphate + 7 Isopentenyl diphosphate => 7 Diphosphate + (E,E,E,E,E,E,E,Z,Z) Decaprenyl diphosphate  (cytosol)

2. UDPDPS2
   Isopentenyl diphosphate + (E,E,E,E,E,E,E,Z,Z) Decaprenyl diphosphate => Diphosphate + Undecaprenyl diphosphate  (cytosol)
   Genes: WP_003976293.1

3. Decaprenyl synthase (DPPS), EC 2.5.1.91
   Farnesyl diphosphate + 7 Isopentenyl diphosphate => 7 Diphosphate + All trans Decaprenyl diphosphate  (cytosol)

4. Undecaprenyl-diphosphate synthase (UDPDPS)
   Isopentenyl diphosphate + All trans Decaprenyl diphosphate => Diphosphate + Undecaprenyl diphosphate  (cytosol)
   Genes: WP_003976293.1

5. 2C-methyl-D-erythritol 2,4 cyclodiphosphate dehydratase (MECDPDH)
   2-C-methyl-D-erythritol 2,4-cyclodiphosphate + H+ => 1-hydroxy-2-methyl-2-(E)-butenyl 4-diphosphate + H2O  (cytosol)
   Genes: WP_003973330.1